Seed224308_1_SEED_model: B. subtilis (wbryant/incognito): Cysteine and methionine metabolism
Organism: an organism or community that the file does not name
24 reactions and 23 genes.
The model file names no subsystems; reactions are grouped by the subsystem or pathway that their identifiers have in BiGG, VMH, KEGG or MetaCyc, so a group may be only a fragment of its pathway.

reaction | equation | compartment | EC | gene rule | PMID
5-Methyltetrahydrofolate:L-homocysteine S-methyltransferase | 5-Methyltetrahydrofolate + Homocysteine <-> L-Methionine + Tetrahydrofolate | cytosol | 2.1.1.14 | 0000000.0.peg.0 | -
L-methionine:oxidized-thioredoxin S-oxidoreductase | trdox + L-Methionine + H2O <-> L-Methionine S-oxide + trdrd | cytosol | 1.8.4.13 | Bsu2170 | -
2-keto-4-methylthiobutyrate transamination | L-Glutamate + 4-methylthio 2-oxobutyrate <-> L-Methionine + 2-Oxoglutarate | cytosol | 2.6.1.5 | Bsu1360 | -
ATP:L-methione S-adenosyltransferase | L-Methionine + ATP + H2O -> Phosphate + S-Adenosyl-L-methionine + PPi | cytosol | 2.5.1.6 | Bsu3050 | -
S-Adenosyl-L-methionine:L-homocysteine S-methyltransferase | Homocysteine + S-Adenosyl-L-methionine -> H+ + L-Methionine + S-Adenosyl-homocysteine | cytosol | 2.1.1.10 | Bsu0242 | -
S-Adenosyl-L-homocysteine homocysteinylribohydrolase | H2O + S-Adenosyl-homocysteine <-> Adenine + S-Ribosylhomocysteine | cytosol | 3.2.2.9 | Bsu2723 | -
Methylthioadenosine methylthioribohydrolase | 5-Methylthioadenosine + H2O <-> 5-Methylthio-D-ribose + Adenine | cytosol | 3.2.2.16 | Bsu2723 | -
ATP-methyl-5-thio-D-ribose_1-phosphotransferase | 5-Methylthio-D-ribose + ATP <-> methylthioribose-1-phosphate + ADP | cytosol | 2.7.1.100 | Bsu1358 | -
5-Methylthio-5-deoxy-D-ribose-1-phosphate ketol-isomerase | methylthioribose-1-phosphate <-> methylthioribulose-1-phosphate | cytosol | 5.3.1.23 | Bsu1357 | -
S-Methyl-5-thio-D-ribulose-1-phosphate hydro-lyase | methylthioribulose-1-phosphate -> H2O + 2,3-diketo5-methylthio-1-phosphopentane | cytosol | 4.2.1.109 | Bsu1363 | -
5-(Methylthio)-2,3-dioxopentyl-phosphate phosphohydrolase | H2O + 2,3-diketo5-methylthio-1-phosphopentane <-> 2 H+ + Phosphate + 1,2-dihydroxy-3-keto-5-methylthiopentene | cytosol | 3.1.3.77 | 0000000.0.peg.0 | -
1,2-dihydroxy-5-(methylthio)pent-1-en-3-one:oxygen oxidoreductase | 1,2-dihydroxy-3-keto-5-methylthiopentene + O2 -> H+ + 4-methylthio 2-oxobutyrate + Formate | cytosol | 1.13.11.54 | Bsu1364 | -
5-Methyltetrahydropteroyltri-L-glutamate:L-homocysteine | Homocysteine + 5-Methyltetrahydropteroyltri-L-glutamate <-> Tetrahydropteroyltri-L-glutamate + L-Methionine | cytosol | 2.1.1.14 | Bsu1320 | -
S-Adenosyl-L-methionine:DNA (cytosine-5-)-methyltransferase | S-Adenosyl-L-methionine + DNA cytosine -> H+ + S-Adenosyl-homocysteine + DNA 5-methylcytosine | cytosol | 2.1.1.37 | Bsu2724 | -
S-Adenosyl-L-methionine carboxy-lyase | H+ + S-Adenosyl-L-methionine -> CO2 + S-Adenosylmethioninamine | cytosol | 4.1.1.50 | Bsu2897 | -
S-Adenosylmethioninamine:putrescine 3-aminopropyltransferase | Putrescine + S-Adenosylmethioninamine <-> H+ + 5-Methylthioadenosine + Spermidine | cytosol | 2.5.1.16 | Bsu3747 | -
Succinyl-CoA:L-homoserine O-succinyltransferase | Succinyl-CoA + L-Homoserine -> CoA + O-Succinyl-L-homoserine | cytosol | 2.3.1.46 | Bsu2192 | -
O-Succinyl-L-homoserine succinate-lyase (adding cysteine) | H2O + O-Succinyl-L-homoserine -> H+ + Succinate + NH3 + 2-Oxobutyrate | cytosol | 2.5.1.48 | Bsu1188 | -
2-hydroxy-3-keto-5-methylthiopentenyl-1-phosphate phophatase | H2O + 2-Hydroxy-3-keto-5-methylthiopentenyl-1-phosphate -> H+ + Phosphate + 1,2-dihydroxy-3-keto-5-methylthiopentene | cytosol | 3.1.3.77 | Bsu1362 | -
2,3-diketo-5-methylthiopentyl-1-phosphate enolase | H+ + 2-Hydroxy-3-keto-5-methylthiopentenyl-1-phosphate -> 2,3-diketo5-methylthio-1-phosphopentane | cytosol | 3.1.3.77 | Bsu1361 | -
serine O-acetyltransferase | L-Serine + Acetyl-CoA -> CoA + O-Acetyl-L-serine | cytosol | 2.3.1.30 | Bsu0093 | -
O3-Acetyl-L-serine acetate-lyase (adding hydrogen sulfide) | H2S + O-Acetyl-L-serine -> H+ + L-Cysteine + Acetate | cytosol | 2.5.1.47 | Bsu2993 or Bsu0073 | -
O-Acetyl-L-homoserine succinate-lyase (adding cysteine) | O-Acetyl-L-homoserine + L-Cysteine <-> Cystathionine + Acetate | cytosol | 4.2.99.9 | Bsu1188 | -
L-Cysteine L-homocysteine-lyase (deaminating) | L-Cysteine + H2O -> Pyruvate + NH3 + H2S | cytosol | 4.1.99.1 | Bsu1189 or Bsu2721 | -

Genes: 0000000.0.peg.0, Bsu1357, Bsu1363, Bsu2192, Bsu1358, Bsu1362, Bsu2170, Bsu2723, Bsu0242, Bsu1360, Bsu2724, Bsu1188, Bsu2897, Bsu3050, Bsu1361, Bsu1189, Bsu2721, Bsu3747, Bsu2993, Bsu0073, Bsu0093, Bsu1320, Bsu1364